One subsystem of AGORA2 Acinetobacter baumannii AB 515 8, a genome-scale metabolic model of Acinetobacter baumannii AB 515 8, version 2.01: 10 reactions and 13 genes.

reaction | equation | compartment | EC | gene rule | PMID
glutamate racemase | D-Glutamate ⇌ L-glutamate | cytosol | 5.1.1.3 | 1221265.3.3647.peg or 1221265.3.643.peg | -
L-Alanine Transaminase | 2-Oxoglutarate + L-alanine ⇌ L-glutamate + Pyruvate | cytosol | 2.6.1.2 | 1221265.3.1829.peg or 1221265.3.2098.peg | -
Glutamine Synthetase | ATP + L-glutamate + Ammonium → ADP + L-glutamine + H+ + phosphate | cytosol | 6.3.1.2 | 1221265.3.2920_18.peg | -
glutaminase | L-glutamine + H2O → L-glutamate + Ammonium | cytosol | 1.4.1.13, 1.4.7.1, 3.5.1.2, 3.5.1.38, 4.3.3.6, 6.3.4.2, 6.3.5.2, 6.3.5.4, 6.3.5.5 | 1221265.3.1261.peg | -
glutamate dehydrogenase (NADP) | L-glutamate + H2O + NADP+ ⇌ 2-Oxoglutarate + H+ + NADPH + Ammonium | cytosol | 1.4.1.4 | 1221265.3.338_8.peg | -
4-aminobutyrate transaminase | 4-Aminobutanoate + 2-Oxoglutarate → L-glutamate + Succinic semialdehyde | cytosol | 2.6.1.19 | B761_RS0101480 | -
L-Glutamate:NADP+ oxidoreductase (transaminating) | 2 L-glutamate + NADP+ ⇌ 2-Oxoglutarate + L-glutamine + H+ + NADPH | cytosol | 1.4.1.13 | B761_RS0108115 and B761_RS0108110 | -
glutamate synthase (NADH2) | 2-Oxoglutarate + L-glutamine + H+ + NADH → 2 L-glutamate + NAD+ | cytosol | 1.4.1.13 | 1221265.3.1503_2.peg or 1221265.3.1504_1.peg | -
1-pyrroline-5-carboxylate dehydrogenase | 1-Pyrroline-5-carboxylate + 2 H2O + NAD+ → L-glutamate + H+ + NADH | cytosol | 1.5.1.12 | B761_RS0116660 | -
1-pyrroline-5-carboxylate dehydrogenase | L-Glutamate 5-semialdehyde + H2O + NAD+ → L-glutamate + 2 H+ + NADH | cytosol | 1.5.1.12 | B761_RS0116660 | -

Subsystem: Glutamate metabolism